A KEGG organism pathway
Organism: Candidatus Paraluminiphilus aquimaris (Prokaryotes > Bacteria > other Gammaproteobacteria > Paraluminiphilus)
Projected from a reference pathway through KEGG orthologs, so not all of it need apply to this organism.

Reactions
2-Hydroxy-2,4-pentadienoate => 4-Hydroxy-2-oxopentanoate. 2-Hydroxy-2,4-pentadienoate + H2O <=> 4-Hydroxy-2-oxopentanoate (R02601, EC 4.2.1.80). Catalysed by 2-keto-4-pentenoate hydratase: E0F26_01775; 2-oxopent-4-enoate/cis-2-oxohex-4-enoate hydratase: E0F26_07475.
4-Hydroxy-2-oxopentanoate => Pyruvate + Acetaldehyde. Acetaldehyde + Pyruvate <=> 4-Hydroxy-2-oxopentanoate (R00750, EC 4.1.3.39). Catalysed by 4-hydroxy-2-oxovalerate/4-hydroxy-2-oxohexanoate aldolase: dmpG (E0F26_07465).
Acetaldehyde => Acetyl-CoA. Acetaldehyde + CoA + NAD+ <=> Acetyl-CoA + NADH + H+ (R00228, EC 1.2.1.10). Catalysed by acetaldehyde/propanal dehydrogenase: E0F26_07470.
2-Hydroxy-cis-hex-2,4-dienoate => 4-Hydroxy-2-oxohexanoic acid. 2-Hydroxy-cis-hex-2,4-dienoate + H2O <=> 4-Hydroxy-2-oxohexanoic acid (R05864, EC 4.2.1.132). Catalysed by 2-oxopent-4-enoate/cis-2-oxohex-4-enoate hydratase: E0F26_07475.
4-Hydroxy-2-oxohexanoic acid => Pyruvate + Propanal. Propanal + Pyruvate <=> 4-Hydroxy-2-oxohexanoic acid (R05298, EC 4.1.3.43). Catalysed by 4-hydroxy-2-oxovalerate/4-hydroxy-2-oxohexanoate aldolase: dmpG.
Propanal => Propanoyl-CoA. Propanal + NAD+ + CoA <=> Propanoyl-CoA + NADH + H+ (R09097, EC 1.2.1.87). Catalysed by acetaldehyde/propanal dehydrogenase: E0F26_07470.
Phenol => 4-Hydroxybenzoate. 4-Hydroxybenzoate <=> Phenol + CO2 (R01238, EC 4.1.1.61). Catalysed by flavin prenyltransferase: E0F26_10810.
Cyclohexanone => epsilon-Caprolactone. Cyclohexanone + Oxygen + NADPH + H+ <=> epsilon-Caprolactone + NADP+ + H2O (R02231, EC 1.14.13.22). Catalysed by cyclohexanone monooxygenase: E0F26_03285.
3,4-Dihydroxy-9,10-secoandrosta-1,3,5(10)-triene-9,17-dione => 3-Hydroxy-5,9,17-trioxo-4,5:9,10-disecoandrosta-1(10),2-dien-4-oate. 3,4-Dihydroxy-9,10-secoandrosta-1,3,5(10)-triene-9,17-dione + Oxygen <=> 3-Hydroxy-5,9,17-trioxo-4,5:9,10-disecoandrosta-1(10),2-dien-4-oate (R04597, EC 1.13.11.25). Catalysed by 3,4-dihydroxy-9,10-secoandrosta-1,3,5(10)-triene-9,17-dione 4,5-dioxygenase: E0F26_07490.
3-Hydroxy-5,9,17-trioxo-4,5:9,10-disecoandrosta-1(10),2-dien-4-oate => 3-[(3aS,4S,7aS)-7a-Methyl-1,5-dioxo-octahydro-1H-inden-4-yl]propanoate. 3-Hydroxy-5,9,17-trioxo-4,5:9,10-disecoandrosta-1(10),2-dien-4-oate + H2O <=> 3-[(3aS,4S,7aS)-7a-Methyl-1,5-dioxo-octahydro-1H-inden-4-yl]propanoate + (2Z,4Z)-2-Hydroxyhexa-2,4-dienoate (R09883, EC 3.7.1.17). Catalysed by 4,5:9,10-diseco-3-hydroxy-5,9,17-trioxoandrosta-1(10),2-diene-4-oate hydrolase: E0F26_07480.
1-Hydroxymethylnaphthalene => 1-Naphthaldehyde. 1-Hydroxymethylnaphthalene + NAD+ <=> 1-Naphthaldehyde + NADH + H+ (R06917, EC 1.1.1.1). Catalysed by S-(hydroxymethyl)glutathione dehydrogenase / alcohol dehydrogenase: E0F26_05100.
(2-Naphthyl)methanol => 2-Naphthaldehyde. (2-Naphthyl)methanol + NAD+ <=> 2-Naphthaldehyde + NADH + H+ (R06927, EC 1.1.1.1). Catalysed by S-(hydroxymethyl)glutathione dehydrogenase / alcohol dehydrogenase: E0F26_05100.

Name of this pathway: Degradation of aromatic compounds - Candidatus Paraluminiphilus aquimaris
KEGG pathway paqm01220
Class: Pathway map

Microorganisms are known to be capable of degrading diverse chemical substances including man-made chemicals in the environment that are mostly aromatic compounds. This diagram illustrates combination patterns of reaction modules for biodegradation of aromatic compounds, consisting of three main types of ring dihydroxylation modules, followed by meta- or ortho-cleavage modules, together with an optional preprocessing module for converting methyl group to carboxyl group on the aromatic ring.
